One subsystem of Path2Models BMID000000142426, a genome-scale metabolic model of Staphylococcus aureus (strain JKD6008): 29 reactions and 19 genes.
The model assigns no subsystems; reactions are grouped by the KEGG pathway of their KEGG reaction, so a group may be only a fragment of its pathway. Arrows are two-way because the pipeline did not curate directions.

- H2O + D-glyceraldehyde 3-phosphate + L-tryptophan zwitterion <=> L-serine + (1S,2R)-1-C-(indol-3-yl)glycerol 3-phosphate(2-) in the intracellular. L-serine hydro-lyase [adding 1-C-(indol-3-yl)glycerol 3-phosphate; L-tryptophan and glyceraldehyde-3-phosphate-forming] (EC 4.2.1.20), encoded by SAA6008_01337 or SAA6008_01338. KEGG R02722.
- indole + D-glyceraldehyde 3-phosphate <=> (1S,2R)-1-C-(indol-3-yl)glycerol 3-phosphate(2-) in the intracellular. (1S,2R)-1-C-(indol-3-yl)glycerol 3-phosphate D-glyceraldehyde-3-phosphate-lyase (EC 4.1.2.8, 4.2.1.20), encoded by SAA6008_01338. KEGG R02340.
- H(+) + 1-(2-carboxylatophenylamino)-1-deoxy-D-ribulose 5-phosphate(3-) <=> CO(2) + H2O + (1S,2R)-1-C-(indol-3-yl)glycerol 3-phosphate(2-) in the intracellular. 1-(2-Carboxyphenylamino)-1-deoxy-D-ribulose-5-phosphate carboxy-lyase(cyclizing) (EC 4.1.1.48), encoded by SAA6008_01335. KEGG R03508.
- H(+) + prephenate <=> CO(2) + H2O + keto-phenylpyruvate in the intracellular. prephenate hydro-lyase (decarboxylating; phenylpyruvate-forming) (EC 1.3.1.12, 4.2.1.51, 4.2.1.91), encoded by SAA6008_01936. KEGG R01373.
- H(+) + L-arogenate(1-) <=> CO(2) + H2O + L-phenylalanine in the intracellular. L-arogenate hydro-lyase (decarboxylating; L-phenylalanine-forming) (EC 4.2.1.51, 4.2.1.91), encoded by SAA6008_01936. KEGG R00691.
- prephenate + NAD(+) <=> NADH(2-) + CO(2) + 3-(4-hydroxyphenyl)pyruvate in the intracellular. Prephenate:NAD+ oxidoreductase(decarboxylating) (EC 1.3.1.12, 1.3.1.43, 1.3.1.52), encoded by SAA6008_01330. KEGG R01728.
- 2-oxoglutarate + L-tyrosine zwitterion <=> 3-(4-hydroxyphenyl)pyruvate + L-glutamate in the intracellular. L-tyrosine:2-oxoglutarate aminotransferase (EC 2.6.1.1, 2.6.1.5, 2.6.1.57, 2.6.1.9), encoded by SAA6008_00739 or SAA6008_02736. KEGG R00734.
- CO(2) + 3-(4-hydroxyphenyl)pyruvate + NADPH <=> NADP(+) + prephenate in the intracellular. Prephenate:NADP+ oxidoreductase(decarboxylating) (EC 1.3.1.13, 1.3.1.43), encoded by SAA6008_01330. KEGG R01730.
- H(+) + NADPH + 3-Dehydroshikimate <=> NADP(+) + shikimate in the intracellular. Shikimate:NADP+ 3-oxidoreductase (EC 1.1.1.25, 1.1.1.282), encoded by SAA6008_01566. KEGG R02413.
- H(+) + 3-phosphoshikimate + ADP <=> ATP + shikimate in the intracellular. ATP:shikimate 3-phosphotransferase (EC 2.7.1.71), encoded by SAA6008_01507. KEGG R02412.
- 3-Dehydroshikimate + pyrroloquinoline quinol(3-) <=> pyrroloquinoline quinone + shikimate in the intracellular. Shikimate:pyrroloquinoline-quinone 3-oxidoreductase (EC 1.1.5.8, 1.1.99.25), encoded by SAA6008_01566. KEGG R02415.
- H(+) + NADH(2-) + 3-Dehydroshikimate <=> shikimate + NAD(+) in the intracellular. shikimate:NAD+ 3-oxidoreductase (EC 1.1.1.-, 1.1.1.25, 1.1.1.282), encoded by SAA6008_01566. KEGG R06847.
- H2O + NAD(+) + L-phenylalanine <=> H(+) + NADH(2-) + NH4(+) + keto-phenylpyruvate in the intracellular. L-phenylalanine:NAD+ oxidoreductase (deaminating) (EC 1.4.1.20, 1.4.1.9), encoded by SAA6008_00739 or SAA6008_02736. KEGG R00688.
- H(+) + anthranilate + H2O + pyruvate <=> NH4(+) + chorismate(2-) in the intracellular. chorismate pyruvate-lyase (amino-accepting; anthranilate-forming) (EC 4.1.3.27), encoded by SAA6008_01332 or SAA6008_01333. KEGG R00985.
- chorismate(2-) + phosphate <=> 5-O-(1-carboxylatovinyl)-3-phosphonatoshikimate in the intracellular. 5-O-(1-Carboxyvinyl)-3-phosphoshikimate phosphate-lyase (chorismate-forming) (EC 4.2.3.5), encoded by SAA6008_01435. KEGG R01714.
- 3-phosphoshikimate + phosphoenolpyruvate <=> 5-O-(1-carboxylatovinyl)-3-phosphonatoshikimate + phosphate in the intracellular. Phosphoenolpyruvate:3-phosphoshikimate 5-O-(1-carboxyvinyl)-transferase (EC 2.5.1.19), encoded by SAA6008_01433. KEGG R03460.
- H(+) + anthranilate + pyruvate + L-glutamate <=> chorismate(2-) + L-glutamine zwitterion in the intracellular. Chorismate pyruvate-lyase (amino-accepting) (EC 4.1.3.27), encoded by SAA6008_01332 or SAA6008_01333. KEGG R00986.
- chorismate(2-) <=> prephenate in the intracellular. Chorismate pyruvatemutase (EC 5.4.99.5), encoded by SAA6008_01612 or SAA6008_01707. KEGG R01715.
- H2O + dioxygen + L-phenylalanine <=> NH4(+) + keto-phenylpyruvate + hydrogen peroxide in the intracellular. L-Phenylalanine:oxygen oxidoreductase (deaminating) (EC 1.4.3.2), encoded by SAA6008_00739 or SAA6008_02736. KEGG R00689.
- H(+) + H2O + dioxygen + L-tyrosine zwitterion <=> H(+) + NH4(+) + 3-(4-hydroxyphenyl)pyruvate + hydrogen peroxide in the intracellular. L-Tyrosine:oxygen oxidoreductase (deaminating) (EC 1.4.3.2), encoded by SAA6008_00739 or SAA6008_02736. KEGG R00729.
- pyruvate + L-tyrosine zwitterion <=> 3-(4-hydroxyphenyl)pyruvate + L-alanine zwitterion in the intracellular. L-tyrosine:pyruvate aminotransferase (EC 2.6.1.58), encoded by SAA6008_00739 or SAA6008_02736. KEGG R09254.
- pyruvate + L-phenylalanine <=> keto-phenylpyruvate + L-alanine zwitterion in the intracellular. L-phenylalanine:pyruvate aminotransferase (EC 2.6.1.58), encoded by SAA6008_00739 or SAA6008_02736. KEGG R00692.
- 2-oxoglutarate + L-phenylalanine <=> keto-phenylpyruvate + L-glutamate in the intracellular. L-Phenylalanine:2-oxoglutarate aminotransferase (EC 2.6.1.1, 2.6.1.24, 2.6.1.42, 2.6.1.5, 2.6.1.57, 2.6.1.58, 2.6.1.60, 2.6.1.7, 2.6.1.9), encoded by SAA6008_00739 or SAA6008_02736. KEGG R00694.
- H2O + L-tryptophan zwitterion <=> indole + L-serine in the intracellular. L-serine hydro-lyase (adding indole; L-tryptophan-forming) (EC 4.2.1.122, 4.2.1.20), encoded by SAA6008_01337 or SAA6008_01338. KEGG R00674.
- H2O + D-erythrose 4-phosphate(2-) + phosphoenolpyruvate <=> 7-phospho-2-dehydro-3-deoxy-D-arabino-heptonate + phosphate in the intracellular. Phosphoenolpyruvate:D-erythrose-4-phosphate C-(1-carboxyvinyl)transferase (phosphate hydrolysing, 2-carboxy-2-oxoethyl-forming) (EC 2.5.1.54, 4.1.2.15), encoded by SAA6008_01707. KEGG R01826.
- (-)-3-dehydroquinate + phosphate <=> 7-phospho-2-dehydro-3-deoxy-D-arabino-heptonate in the intracellular. 2-Dehydro-3-deoxy-D-arabino-heptonate 7-phosphate phosphate-lyase (cyclyzing) (EC 4.2.3.4, 4.6.1.3), encoded by SAA6008_01434. KEGG R03083.
- anthranilate + 5-phosphoribosyl diphosphate <=> diphosphate(3-) + N-(5-phosphonato-beta-D-ribosyl)anthranilate in the intracellular. N-(5-Phospho-D-ribosyl)anthranilate:pyrophosphate phosphoribosyl-transferase (EC 2.4.2.18), encoded by SAA6008_01334. KEGG R01073.
- N-(5-phosphonato-beta-D-ribosyl)anthranilate <=> 1-(2-carboxylatophenylamino)-1-deoxy-D-ribulose 5-phosphate(3-) in the intracellular. N-(5-Phospho-beta-D-ribosyl)anthranilate ketol-isomerase (EC 5.3.1.24), encoded by SAA6008_01336. KEGG R03509.
- H2O + 3-Dehydroshikimate <=> (-)-3-dehydroquinate in the intracellular. 3-Dehydroquinate hydro-lyase (EC 4.2.1.10), encoded by SAA6008_00819. KEGG R03084.

Subsystem: Phenylalanine, tyrosine and tryptophan biosynthesis